AAA044O16Balanced (celawson87/reverseEcology): Auxin biosynthesis|Aromatic amino acid degradation
Organism: an organism or community that the file does not name
3 reactions and 1 gene.

- H+ + L-Phenylalanine -> Phenethylamine + CO2 in the cytoplasm. L-Phenylalanine carboxy-lyase (EC 4.1.1.28, 4.1.1.53), encoded by AAA044O16_AnnotatedGenome.CDS.2088.
- H+ + L-Tyrosine -> CO2 + Tyramine in the cytoplasm. L-Tyrosine carboxy-lyase (EC 4.1.1.25, 4.1.1.28), encoded by AAA044O16_AnnotatedGenome.CDS.2088.
- H+ + L-Tryptophan -> CO2 + Tryptamine in the cytoplasm. L-Tryptophan decarboxy-lyase (EC 4.1.1.28), encoded by AAA044O16_AnnotatedGenome.CDS.2088.